A KEGG organism pathway
Organism: Mycobacterium tuberculosis CDC1551 (Prokaryotes > Bacteria > Actinomycetota > Mycobacterium)
Projected from a reference pathway through KEGG orthologs, so not all of it need apply to this organism.

Reaction sequence 1
(1) Acetyl-[acyl-carrier protein] + Malonyl-[acyl-carrier protein] => Acetoacetyl-[acp]. Acetyl-[acyl-carrier protein] + Malonyl-[acyl-carrier protein] <=> Acetoacetyl-[acp] + CO2 + Acyl-carrier protein (R04355, EC 2.3.1.-). Catalysed by fatty acid synthase, bacteria type: MT2600.
(2) Acetoacetyl-[acp] <=> (3R)-3-Hydroxybutanoyl-[acyl-carrier protein]. (3R)-3-Hydroxybutanoyl-[acyl-carrier protein] + NADP+ <=> Acetoacetyl-[acp] + NADPH + H+ (R04533, EC 1.1.1.100, 2.3.1.-). Catalysed by 3-oxoacyl-[acyl-carrier protein] reductase: fabG-1 (MT0256), MT1393; fatty acid synthase, bacteria type: MT2600.
(3) (3R)-3-Hydroxybutanoyl-[acyl-carrier protein] <=> But-2-enoyl-[acyl-carrier protein]. (3R)-3-Hydroxybutanoyl-[acyl-carrier protein] <=> But-2-enoyl-[acyl-carrier protein] + H2O (R04428, EC 2.3.1.-). Catalysed by fatty acid synthase, bacteria type: MT2600.
(4) But-2-enoyl-[acyl-carrier protein] <=> Butyryl-[acp]. Butyryl-[acp] + NAD+ <=> But-2-enoyl-[acyl-carrier protein] + NADH + H+ (R04429, EC 2.3.1.-). Catalysed by fatty acid synthase, bacteria type: MT2600.
(5) Butyryl-[acp] + Malonyl-[acyl-carrier protein] => 3-Oxohexanoyl-[acp]. Butyryl-[acp] + Malonyl-[acyl-carrier protein] <=> 3-Oxohexanoyl-[acp] + CO2 + Acyl-carrier protein (R04952, EC 2.3.1.-). Catalysed by fatty acid synthase, bacteria type: MT2600.
(6) 3-Oxohexanoyl-[acp] <=> (3R)-3-Hydroxyhexanoyl-[acyl-carrier protein]. (3R)-3-Hydroxyhexanoyl-[acyl-carrier protein] + NADP+ <=> 3-Oxohexanoyl-[acp] + NADPH + H+ (R04953, EC 1.1.1.100, 2.3.1.-). Catalysed by 3-oxoacyl-[acyl-carrier protein] reductase: fabG-1, MT1393; fatty acid synthase, bacteria type: MT2600.
(7) (3R)-3-Hydroxyhexanoyl-[acyl-carrier protein] <=> trans-Hex-2-enoyl-[acp]. (3R)-3-Hydroxyhexanoyl-[acyl-carrier protein] <=> trans-Hex-2-enoyl-[acp] + H2O (R04954, EC 2.3.1.-). Catalysed by fatty acid synthase, bacteria type: MT2600.
(8) trans-Hex-2-enoyl-[acp] <=> Hexanoyl-[acp]. Hexanoyl-[acp] + NAD+ <=> trans-Hex-2-enoyl-[acp] + NADH + H+ (R04955, EC 2.3.1.-). Catalysed by fatty acid synthase, bacteria type: MT2600.
(9) Hexanoyl-[acp] + Malonyl-[acyl-carrier protein] => 3-Oxooctanoyl-[acp]. Hexanoyl-[acp] + Malonyl-[acyl-carrier protein] <=> 3-Oxooctanoyl-[acp] + CO2 + Acyl-carrier protein (R04957, EC 2.3.1.-). Catalysed by fatty acid synthase, bacteria type: MT2600.
(10) 3-Oxooctanoyl-[acp] <=> (3R)-3-Hydroxyoctanoyl-[acyl-carrier protein]. (3R)-3-Hydroxyoctanoyl-[acyl-carrier protein] + NADP+ <=> 3-Oxooctanoyl-[acp] + NADPH + H+ (R04536, EC 1.1.1.100, 2.3.1.-). Catalysed by 3-oxoacyl-[acyl-carrier protein] reductase: fabG-1, MT1393; fatty acid synthase, bacteria type: MT2600.
(11) (3R)-3-Hydroxyoctanoyl-[acyl-carrier protein] <=> trans-Oct-2-enoyl-[acp]. (3R)-3-Hydroxyoctanoyl-[acyl-carrier protein] <=> trans-Oct-2-enoyl-[acp] + H2O (R04537, EC 2.3.1.-). Catalysed by fatty acid synthase, bacteria type: MT2600.
(12) trans-Oct-2-enoyl-[acp] <=> Octanoyl-[acp]. Octanoyl-[acp] + NAD+ <=> trans-Oct-2-enoyl-[acp] + NADH + H+ (R04958, EC 2.3.1.-). Catalysed by fatty acid synthase, bacteria type: MT2600.
(13) Octanoyl-[acp] + Malonyl-[acyl-carrier protein] => 3-Oxodecanoyl-[acp]. Octanoyl-[acp] + Malonyl-[acyl-carrier protein] <=> 3-Oxodecanoyl-[acp] + CO2 + Acyl-carrier protein (R04960, EC 2.3.1.-). Catalysed by fatty acid synthase, bacteria type: MT2600.
(14) 3-Oxodecanoyl-[acp] <=> (3R)-3-Hydroxydecanoyl-[acyl-carrier protein]. (3R)-3-Hydroxydecanoyl-[acyl-carrier protein] + NADP+ <=> 3-Oxodecanoyl-[acp] + NADPH (R04534, EC 1.1.1.100, 2.3.1.-). Catalysed by 3-oxoacyl-[acyl-carrier protein] reductase: fabG-1, MT1393; fatty acid synthase, bacteria type: MT2600.
(15) (3R)-3-Hydroxydecanoyl-[acyl-carrier protein] <=> trans-Dec-2-enoyl-[acp]. (3R)-3-Hydroxydecanoyl-[acyl-carrier protein] <=> trans-Dec-2-enoyl-[acp] + H2O (R04535, EC 2.3.1.-). Catalysed by fatty acid synthase, bacteria type: MT2600.
(16) trans-Dec-2-enoyl-[acp] <=> Decanoyl-[acp]. Decanoyl-[acp] + NAD+ <=> trans-Dec-2-enoyl-[acp] + NADH + H+ (R04961, EC 2.3.1.-). Catalysed by fatty acid synthase, bacteria type: MT2600.
(17) Decanoyl-[acp] + Malonyl-[acyl-carrier protein] => 3-Oxododecanoyl-[acp]. Decanoyl-[acp] + Malonyl-[acyl-carrier protein] <=> 3-Oxododecanoyl-[acp] + CO2 + Acyl-carrier protein (R04963, EC 2.3.1.-). Catalysed by fatty acid synthase, bacteria type: MT2600.
(18) 3-Oxododecanoyl-[acp] <=> (3R)-3-Hydroxydodecanoyl-[acyl-carrier protein]. (3R)-3-Hydroxydodecanoyl-[acyl-carrier protein] + NADP+ <=> 3-Oxododecanoyl-[acp] + NADPH + H+ (R04964, EC 1.1.1.100, 2.3.1.-). Catalysed by 3-oxoacyl-[acyl-carrier protein] reductase: fabG-1, MT1393; fatty acid synthase, bacteria type: MT2600.
(19) (3R)-3-Hydroxydodecanoyl-[acyl-carrier protein] <=> trans-Dodec-2-enoyl-[acp]. (3R)-3-Hydroxydodecanoyl-[acyl-carrier protein] <=> trans-Dodec-2-enoyl-[acp] + H2O (R04965, EC 2.3.1.-). Catalysed by fatty acid synthase, bacteria type: MT2600.
(20) trans-Dodec-2-enoyl-[acp] <=> Dodecanoyl-[acyl-carrier protein]. Dodecanoyl-[acyl-carrier protein] + NAD+ <=> trans-Dodec-2-enoyl-[acp] + NADH + H+ (R04724, EC 2.3.1.-). Catalysed by fatty acid synthase, bacteria type: MT2600.
(21) Dodecanoyl-[acyl-carrier protein] + Malonyl-[acyl-carrier protein] => 3-Oxotetradecanoyl-[acp]. Dodecanoyl-[acyl-carrier protein] + Malonyl-[acyl-carrier protein] <=> 3-Oxotetradecanoyl-[acp] + CO2 + Acyl-carrier protein (R04726, EC 2.3.1.-). Catalysed by fatty acid synthase, bacteria type: MT2600.
(22) 3-Oxotetradecanoyl-[acp] <=> (3R)-3-Hydroxytetradecanoyl-[acyl-carrier protein]. (3R)-3-Hydroxytetradecanoyl-[acyl-carrier protein] + NADP+ <=> 3-Oxotetradecanoyl-[acp] + NADPH + H+ (R04566, EC 1.1.1.100, 2.3.1.-). Catalysed by 3-oxoacyl-[acyl-carrier protein] reductase: fabG-1, MT1393; fatty acid synthase, bacteria type: MT2600.
(23) (3R)-3-Hydroxytetradecanoyl-[acyl-carrier protein] <=> trans-Tetradec-2-enoyl-[acp]. (3R)-3-Hydroxytetradecanoyl-[acyl-carrier protein] <=> trans-Tetradec-2-enoyl-[acp] + H2O (R04568, EC 2.3.1.-). Catalysed by fatty acid synthase, bacteria type: MT2600.
(24) trans-Tetradec-2-enoyl-[acp] <=> Tetradecanoyl-[acp]. Tetradecanoyl-[acp] + NAD+ <=> trans-Tetradec-2-enoyl-[acp] + NADH + H+ (R04966, EC 2.3.1.-). Catalysed by fatty acid synthase, bacteria type: MT2600.
(25) Tetradecanoyl-[acp] + Malonyl-[acyl-carrier protein] => 3-Oxohexadecanoyl-[acp]. Tetradecanoyl-[acp] + Malonyl-[acyl-carrier protein] <=> 3-Oxohexadecanoyl-[acp] + CO2 + Acyl-carrier protein (R04968, EC 2.3.1.-). Catalysed by fatty acid synthase, bacteria type: MT2600.
(26) 3-Oxohexadecanoyl-[acp] <=> (3R)-3-Hydroxypalmitoyl-[acyl-carrier protein]. (3R)-3-Hydroxypalmitoyl-[acyl-carrier protein] + NADP+ <=> 3-Oxohexadecanoyl-[acp] + NADPH + H+ (R04543, EC 1.1.1.100, 2.3.1.-). Catalysed by 3-oxoacyl-[acyl-carrier protein] reductase: fabG-1, MT1393; fatty acid synthase, bacteria type: MT2600.
(27) (3R)-3-Hydroxypalmitoyl-[acyl-carrier protein] <=> trans-Hexadec-2-enoyl-[acp]. (3R)-3-Hydroxypalmitoyl-[acyl-carrier protein] <=> trans-Hexadec-2-enoyl-[acp] + H2O (R04544, EC 2.3.1.-). Catalysed by fatty acid synthase, bacteria type: MT2600.
(28) trans-Hexadec-2-enoyl-[acp] <=> Hexadecanoyl-[acp]. Hexadecanoyl-[acp] + NAD+ <=> trans-Hexadec-2-enoyl-[acp] + NADH + H+ (R04969, EC 2.3.1.-). Catalysed by fatty acid synthase, bacteria type: MT2600.

Reaction sequence 2
(1) Acetyl-CoA <=> Malonyl-CoA. ATP + Acetyl-CoA + HCO3- <=> ADP + Orthophosphate + Malonyl-CoA (R00742, EC 6.4.1.2). Catalysed by acetyl-CoA carboxylase biotin carboxyl carrier protein: MT3317; acetyl-CoA/propionyl-CoA/long-chain acyl-CoA carboxylase, biotin carboxylase, biotin carboxyl carrier protein: bccA-3 (MT3384); acetyl-CoA/propionyl-CoA carboxylase carboxyl transferase subunit: pccB-2 (MT2307).
(2) Malonyl-CoA => Malonyl-[acyl-carrier protein]. Malonyl-CoA + Acyl-carrier protein <=> CoA + Malonyl-[acyl-carrier protein] (R01626, EC 2.3.1.39, 2.3.1.-). Catalysed by [acyl-carrier-protein] S-malonyltransferase: MT0677, fabD (MT2303); fatty acid synthase, bacteria type: MT2600.
(3) From the substrate of step 1: Acetyl-CoA => Acetyl-[acyl-carrier protein]. Acetyl-CoA + Acyl-carrier protein <=> CoA + Acetyl-[acyl-carrier protein] (R01624, EC 2.3.1.-). Catalysed by fatty acid synthase, bacteria type: MT2600.
(4) Acetyl-[acyl-carrier protein] + Malonyl-[acyl-carrier protein] => Acetoacetyl-[acp]. Reaction R04355 (MT2600), as in step 1 of reaction sequence 1.

Further reactions
* Hexadecanoic acid => Palmitoyl-CoA. ATP + Hexadecanoic acid + CoA <=> AMP + Palmitoyl-CoA + Diphosphate (R01280, EC 6.2.1.3). Catalysed by long-chain-fatty-acid---CoA ligase: MT2242; long-chain-fatty-acid---CoA ligase: MT3174.
* 3-Oxoacyl-[acyl-carrier protein] <=> (3R)-3-Hydroxyacyl-[acyl-carrier protein]. (3R)-3-Hydroxyacyl-[acyl-carrier protein] + NADP+ <=> 3-Oxoacyl-[acyl-carrier protein] + NADPH + H+ (R02767, EC 1.1.1.100). Catalysed by 3-oxoacyl-[acyl-carrier protein] reductase: fabG-1, MT1393.
* Hexadecanoyl-[acp] + Malonyl-[acyl-carrier protein] => 3-Oxostearoyl-[acp]. Hexadecanoyl-[acp] + Malonyl-[acyl-carrier protein] <=> 3-Oxostearoyl-[acp] + Acyl-carrier protein + CO2 (R07762, EC 2.3.1.-). Catalysed by fatty acid synthase, bacteria type: MT2600.
* 3-Oxostearoyl-[acp] <=> (3R)-3-Hydroxyoctadecanoyl-[acyl-carrier protein]. 3-Oxostearoyl-[acp] + NADPH + H+ <=> (3R)-3-Hydroxyoctadecanoyl-[acyl-carrier protein] + NADP+ (R07763, EC 1.1.1.100, 2.3.1.-). Catalysed by 3-oxoacyl-[acyl-carrier protein] reductase: fabG-1, MT1393; fatty acid synthase, bacteria type: MT2600.
* (3R)-3-Hydroxyoctadecanoyl-[acyl-carrier protein] <=> (2E)-Octadecenoyl-[acp]. (3R)-3-Hydroxyoctadecanoyl-[acyl-carrier protein] <=> (2E)-Octadecenoyl-[acp] + H2O (R07764, EC 2.3.1.-). Catalysed by fatty acid synthase, bacteria type: MT2600.
* (2E)-Octadecenoyl-[acp] <=> Octadecanoyl-[acyl-carrier protein]. (2E)-Octadecenoyl-[acp] + NADH + H+ <=> Octadecanoyl-[acyl-carrier protein] + NAD+ (R07765, EC 2.3.1.-). Catalysed by fatty acid synthase, bacteria type: MT2600.
* Octadecanoyl-[acyl-carrier protein] => Oleoyl-[acyl-carrier protein]. Octadecanoyl-[acyl-carrier protein] + 2 Reduced ferredoxin + Oxygen + 2 H+ <=> Oleoyl-[acyl-carrier protein] + 2 Oxidized ferredoxin + 2 H2O (R03370, EC 1.14.19.2). Catalysed by acyl-[acyl-carrier protein] desaturase: MT0846; acyl-[acyl-carrier protein] desaturase: MT1126.
* Hexadecanoyl-[acp] => Hexadecenoyl-[acyl-carrier protein]. Hexadecanoyl-[acp] + 2 Reduced ferredoxin + Oxygen + 2 H+ <=> Hexadecenoyl-[acyl-carrier protein] + 2 Oxidized ferredoxin + 2 H2O (R08161, EC 1.14.19.2). Catalysed by acyl-[acyl-carrier protein] desaturase: MT0846; acyl-[acyl-carrier protein] desaturase: MT1126.
* Hexadecanoyl-[acp] => Palmitoyl-CoA. Hexadecanoyl-[acp] + CoA <=> Palmitoyl-CoA + Acyl-carrier protein (R10700, EC 2.3.1.-). Catalysed by fatty acid synthase, bacteria type: MT2600.
* Long-chain fatty acid => Long-chain acyl-CoA. ATP + Long-chain fatty acid + CoA <=> AMP + Diphosphate + Long-chain acyl-CoA (R00390, EC 6.2.1.3). Catalysed by long-chain-fatty-acid---CoA ligase: MT2242; long-chain-fatty-acid---CoA ligase: MT3174.
* Malonyl-CoA + Acetyl-CoA => Long-chain acyl-CoA. Acetyl-CoA + n Malonyl-CoA + n NADPH + n NADH + 2n H+ <=> Long-chain acyl-CoA + n CoA + n CO2 + n NADP+ + n NAD+ + n H2O (R12328, EC 2.3.1.-). Catalysed by fatty acid synthase, bacteria type: MT2600.

Other genes on the map
* acp-2 (MT1385): acyl carrier protein [K02078]
* acp-3 (MT2304): acyl carrier protein [K02078]
* MT3664: oxidoreductase [K28220; EC 1.1.-.-]

The pathway described above: Fatty acid biosynthesis - Mycobacterium tuberculosis CDC1551
KEGG pathway mtc00061
Class: Metabolism > Lipid metabolism

Modules complete in this genome
* beta-Oxidation, acyl-CoA synthesis (M00086)
* Fatty acid biosynthesis, initiation (M00082)
* Fatty acid biosynthesis, elongation (M00083)
